# Methane metabolism - Pantoea sp. PSNIH1
KEGG pathway pant00680
Organism: Pantoea sp. PSNIH1 (Prokaryotes > Bacteria > Enterobacteria > Pantoea)
The steps and any description are KEGG's general ones. This genome's genes are matched to them by orthology.
Class: Metabolism > Energy metabolism

Methane is metabolized principally by methanotrophs and methanogens in the global carbon cycle. Methanotrophs consume methane as the only source of carbon, while methanogens produce methane as a metabolic byproduct. Methylotrophs, which are microorganisms that can obtain energy for growth by oxidizing one-carbon compounds, such as methanol and methane, are situated between methanotrophs and methanogens. Methanogens can obtain energy for growth by converting a limited number of substrates to methane under anaerobic conditions. Three types of methanogenic pathways are known: CO2 to methane, methanol to methane, and acetate to methane. Methanogens use 2-mercaptoethanesulfonate (CoM; coenzyme M) as the terminal methyl carrier in methanogenesis and have four enzymes for CoM biosynthesis. Coenzyme B-Coenzyme M heterodisulfide reductase (Hdr), requiring for the final reaction steps of methanogenic pathway, is divided into two types: cytoplasmic HdrABC in most methanogens and membrane-bound HdrED in Methanosarcina species. In methanotrophs and methyltrophs methane is oxidized to form formaldehyde, which is at the diverging point for further oxidation to CO2 for energy source and assimilation for biosynthesis. There are three pathways that convert formaldehyde to C2 or C3 compounds: serine pathway, ribulose monophosphate pathway, and xylulose monophosphate pathway. The first two pathways are found in prokaryotes and the third is found in yeast. As a special case of methylotrophs, various amines can be used as carbon sources in trimethylamine metabolism.

## Serine biosynthesis, glycerate-3P => serine (module M00020, complete in this genome)
1) 3-Phospho-D-glycerate => 3-Phosphonooxypyruvate. 3-Phospho-D-glycerate + NAD+ <=> 3-Phosphonooxypyruvate + NADH + H+ (R01513, EC 1.1.1.95). Catalysed by D-3-phosphoglycerate dehydrogenase / 2-oxoglutarate reductase: PSNIH1_02470.
2) 3-Phosphonooxypyruvate => O-Phospho-L-serine. O-Phospho-L-serine + 2-Oxoglutarate <=> 3-Phosphonooxypyruvate + L-Glutamate (R04173, EC 2.6.1.52). Catalysed by phosphoserine aminotransferase: PSNIH1_11175.
3) O-Phospho-L-serine => L-Serine. O-Phospho-L-serine + H2O <=> L-Serine + Orthophosphate (R00582, EC 3.1.3.3). Catalysed by phosphoserine phosphatase: serB (PSNIH1_08055).

## Formaldehyde assimilation, serine pathway (module M00346, partly present)
1) Glycine => L-Serine. 5,10-Methylenetetrahydrofolate + Glycine + H2O <=> Tetrahydrofolate + L-Serine (R00945, EC 2.1.2.1). Catalysed by glycine hydroxymethyltransferase: PSNIH1_01435, glyA (PSNIH1_15580).
2) L-Serine => Hydroxypyruvate. Reaction R00588. No gene is listed for this step.
3) Hydroxypyruvate => D-Glycerate. D-Glycerate + NAD+ <=> Hydroxypyruvate + NADH + H+ (R01388, EC 1.1.1.29). Catalysed by glycerate dehydrogenase: PSNIH1_p01435.
4) D-Glycerate => 2-Phospho-D-glycerate. Reaction R08572. No gene is listed for this step.
5) 2-Phospho-D-glycerate <=> Phosphoenolpyruvate. 2-Phospho-D-glycerate <=> Phosphoenolpyruvate + H2O (R00658, EC 4.2.1.11). Catalysed by enolase 1/2/3: eno (PSNIH1_02060).
6) Phosphoenolpyruvate => Oxaloacetate. Orthophosphate + Oxaloacetate <=> H2O + Phosphoenolpyruvate + CO2 (R00345, EC 4.1.1.31). Catalysed by phosphoenolpyruvate carboxylase: PSNIH1_05200.
7) Oxaloacetate => (S)-Malate. (S)-Malate + NAD+ <=> Oxaloacetate + NADH + H+ (R00342, EC 1.1.1.37). Catalysed by malate dehydrogenase: PSNIH1_04030.
8) (S)-Malate => L-Malyl-CoA. Reaction R01256. No gene is listed for this step.
9) L-Malyl-CoA => Glyoxylate. Reaction R00473. No gene is listed for this step.
10) Glyoxylate => Glycine. Reaction R00588. No gene is listed for this step.

## Formaldehyde assimilation, xylulose monophosphate pathway (module M00344, partly present)
1) Formaldehyde => Glycerone. Reaction R01440. No gene is listed for this step.
2) Glycerone => Glycerone phosphate. Reaction R01011. No gene is listed for this step.
3) Glycerone phosphate <=> D-Fructose 1,6-bisphosphate. D-Fructose 1,6-bisphosphate <=> Glycerone phosphate + D-Glyceraldehyde 3-phosphate (R01068, EC 4.1.2.13). Catalysed by fructose-bisphosphate aldolase, class II: PSNIH1_02510, PSNIH1_15650.
4) D-Fructose 1,6-bisphosphate => D-Fructose 6-phosphate. D-Fructose 1,6-bisphosphate + H2O <=> D-Fructose 6-phosphate + Orthophosphate (R00762, EC 3.1.3.11). Catalysed by fructose-1,6-bisphosphatase II: PSNIH1_05270; fructose-1,6-bisphosphatase I: PSNIH1_03805.

## Further reactions
Acetate <=> Acetyl phosphate. ATP + Acetate <=> ADP + Acetyl phosphate (R00315, EC 2.7.2.1). Catalysed by acetate kinase: PSNIH1_00060.
Acetyl phosphate <=> Acetyl-CoA. Acetyl-CoA + Orthophosphate <=> CoA + Acetyl phosphate (R00230, EC 2.3.1.8). Catalysed by phosphate acetyltransferase: PSNIH1_00065.
Acetate <=> Acetyl-CoA. ATP + Acetate + CoA <=> AMP + Diphosphate + Acetyl-CoA (R00235, EC 6.2.1.1). Catalysed by acetyl-CoA synthetase: PSNIH1_07205.
(2R)-3-Sulfolactate => 3-Sulfopyruvate. (2R)-3-Sulfolactate + NAD+ <=> 3-Sulfopyruvate + NADH + H+ (R07136, EC 1.1.1.37). Catalysed by malate dehydrogenase: PSNIH1_04030.
D-Fructose 6-phosphate => D-Fructose 1,6-bisphosphate. ATP + D-Fructose 6-phosphate <=> ADP + D-Fructose 1,6-bisphosphate (R00756, EC 2.7.1.11). Catalysed by 6-phosphofructokinase 1: PSNIH1_05305.
L-Serine => 5,10-Methylenetetrahydromethanopterin. L-Serine + 5,6,7,8-Tetrahydromethanopterin <=> 5,10-Methylenetetrahydromethanopterin + Glycine + H2O (R09099, EC 2.1.2.1). Catalysed by glycine hydroxymethyltransferase: PSNIH1_01435, glyA.
2-Phospho-D-glycerate <=> 3-Phospho-D-glycerate (R01518, EC 5.4.2.11). Catalysed by 2,3-bisphosphoglycerate-dependent phosphoglycerate mutase: gpmA (PSNIH1_10470); 2,3-bisphosphoglycerate-dependent phosphoglycerate mutase: PSNIH1_08095.
Formate => CO2. Formate + NAD+ <=> H+ + CO2 + NADH (R00519, EC 1.17.1.9). Catalysed by formate dehydrogenase major subunit: PSNIH1_p01985.
Pyruvate => Phosphoenolpyruvate. ATP + Pyruvate + H2O <=> AMP + Phosphoenolpyruvate + Orthophosphate (R00199, EC 2.7.9.2). Catalysed by pyruvate, water dikinase: PSNIH1_12545.
Formaldehyde => Formate. Formaldehyde + NAD+ + H2O <=> Formate + NADH + H+ (R00604, EC 1.2.1.46). Catalysed by glutathione-independent formaldehyde dehydrogenase: PSNIH1_20735, PSNIH1_p00315.
S-(Hydroxymethyl)glutathione => S-Formylglutathione. S-(Hydroxymethyl)glutathione + NAD+ <=> S-Formylglutathione + NADH + H+ (R06983, EC 1.1.1.284). Catalysed by S-(hydroxymethyl)glutathione dehydrogenase / alcohol dehydrogenase: PSNIH1_16210, PSNIH1_19905.
S-Formylglutathione => Formate. S-Formylglutathione + H2O <=> Formate + Glutathione (R00527, EC 3.1.2.12). Catalysed by S-formylglutathione hydrolase: PSNIH1_16215, PSNIH1_19895.

## Modules complete in this genome
Serine biosynthesis, glycerate-3P => serine (M00020)
